# Fatty acid biosynthesis - Marinobacter sp. RI1
KEGG pathway mrx00061
Organism: Marinobacter sp. RI1 (Prokaryotes > Bacteria > other Gammaproteobacteria > Marinobacter)
Derived from the reference map by orthology, which does not show that the pathway is active here.
Only part of this genome's gene assignments is listed here.
Class: Metabolism > Lipid metabolism

## Fatty acid biosynthesis, elongation (module M00083, complete in this genome)
1. Acetyl-[acyl-carrier protein] + Malonyl-[acyl-carrier protein] => Acetoacetyl-[acp]. Acetyl-[acyl-carrier protein] + Malonyl-[acyl-carrier protein] <=> Acetoacetyl-[acp] + CO2 + Acyl-carrier protein (R04355, EC 2.3.1.179, 2.3.1.41). Catalysed by 3-oxoacyl-[acyl-carrier-protein] synthase I: fabB (MspRI1_12020); 3-oxoacyl-[acyl-carrier-protein] synthase II: fabF (MspRI1_26440).
2. Acetoacetyl-[acp] <=> (3R)-3-Hydroxybutanoyl-[acyl-carrier protein]. Reaction R04533.
3. (3R)-3-Hydroxybutanoyl-[acyl-carrier protein] <=> But-2-enoyl-[acyl-carrier protein]. (3R)-3-Hydroxybutanoyl-[acyl-carrier protein] <=> But-2-enoyl-[acyl-carrier protein] + H2O (R04428, EC 4.2.1.59). Catalysed by 3-hydroxyacyl-[acyl-carrier protein] dehydratase / trans-2-decenoyl-[acyl-carrier protein] isomerase: fabA (MspRI1_12030); 3-hydroxyacyl-[acyl-carrier-protein] dehydratase: fabZ (MspRI1_18090).
4. But-2-enoyl-[acyl-carrier protein] <=> Butyryl-[acp]. Butyryl-[acp] + NAD+ <=> But-2-enoyl-[acyl-carrier protein] + NADH + H+ (R04429, EC 1.3.1.9). Catalysed by enoyl-[acyl-carrier protein] reductase I: fabI (MspRI1_23480). Alternatively: Butyryl-[acp] + NADP+ <=> But-2-enoyl-[acyl-carrier protein] + NADPH + H+ (R04430, EC 1.3.1.10). Catalysed by enoyl-[acyl-carrier protein] reductase I: fabI.
5. Butyryl-[acp] + Malonyl-[acyl-carrier protein] => 3-Oxohexanoyl-[acp]. Butyryl-[acp] + Malonyl-[acyl-carrier protein] <=> 3-Oxohexanoyl-[acp] + CO2 + Acyl-carrier protein (R04952, EC 2.3.1.179, 2.3.1.41). Catalysed by 3-oxoacyl-[acyl-carrier-protein] synthase I: fabB; 3-oxoacyl-[acyl-carrier-protein] synthase II: fabF.
6. 3-Oxohexanoyl-[acp] <=> (3R)-3-Hydroxyhexanoyl-[acyl-carrier protein]. Reaction R04953.
7. (3R)-3-Hydroxyhexanoyl-[acyl-carrier protein] <=> trans-Hex-2-enoyl-[acp]. (3R)-3-Hydroxyhexanoyl-[acyl-carrier protein] <=> trans-Hex-2-enoyl-[acp] + H2O (R04954, EC 4.2.1.59). Catalysed by 3-hydroxyacyl-[acyl-carrier protein] dehydratase / trans-2-decenoyl-[acyl-carrier protein] isomerase: fabA; 3-hydroxyacyl-[acyl-carrier-protein] dehydratase: fabZ.
8. trans-Hex-2-enoyl-[acp] <=> Hexanoyl-[acp]. Hexanoyl-[acp] + NAD+ <=> trans-Hex-2-enoyl-[acp] + NADH + H+ (R04955, EC 1.3.1.9). Catalysed by enoyl-[acyl-carrier protein] reductase I: fabI. Alternatively: Hexanoyl-[acp] + NADP+ <=> trans-Hex-2-enoyl-[acp] + NADPH + H+ (R04956, EC 1.3.1.10). Catalysed by enoyl-[acyl-carrier protein] reductase I: fabI.
9. Hexanoyl-[acp] + Malonyl-[acyl-carrier protein] => 3-Oxooctanoyl-[acp]. Hexanoyl-[acp] + Malonyl-[acyl-carrier protein] <=> 3-Oxooctanoyl-[acp] + CO2 + Acyl-carrier protein (R04957, EC 2.3.1.179, 2.3.1.41). Catalysed by 3-oxoacyl-[acyl-carrier-protein] synthase I: fabB; 3-oxoacyl-[acyl-carrier-protein] synthase II: fabF.
10. 3-Oxooctanoyl-[acp] <=> (3R)-3-Hydroxyoctanoyl-[acyl-carrier protein]. Reaction R04536.
11. (3R)-3-Hydroxyoctanoyl-[acyl-carrier protein] <=> trans-Oct-2-enoyl-[acp]. (3R)-3-Hydroxyoctanoyl-[acyl-carrier protein] <=> trans-Oct-2-enoyl-[acp] + H2O (R04537, EC 4.2.1.59). Catalysed by 3-hydroxyacyl-[acyl-carrier protein] dehydratase / trans-2-decenoyl-[acyl-carrier protein] isomerase: fabA; 3-hydroxyacyl-[acyl-carrier-protein] dehydratase: fabZ.
12. trans-Oct-2-enoyl-[acp] <=> Octanoyl-[acp]. Octanoyl-[acp] + NAD+ <=> trans-Oct-2-enoyl-[acp] + NADH + H+ (R04958, EC 1.3.1.9). Catalysed by enoyl-[acyl-carrier protein] reductase I: fabI. Alternatively: Octanoyl-[acp] + NADP+ <=> trans-Oct-2-enoyl-[acp] + NADPH + H+ (R04959, EC 1.3.1.10). Catalysed by enoyl-[acyl-carrier protein] reductase I: fabI.
13. Octanoyl-[acp] + Malonyl-[acyl-carrier protein] => 3-Oxodecanoyl-[acp]. Octanoyl-[acp] + Malonyl-[acyl-carrier protein] <=> 3-Oxodecanoyl-[acp] + CO2 + Acyl-carrier protein (R04960, EC 2.3.1.179, 2.3.1.41). Catalysed by 3-oxoacyl-[acyl-carrier-protein] synthase I: fabB; 3-oxoacyl-[acyl-carrier-protein] synthase II: fabF.
14. 3-Oxodecanoyl-[acp] <=> (3R)-3-Hydroxydecanoyl-[acyl-carrier protein]. Reaction R04534.
15. (3R)-3-Hydroxydecanoyl-[acyl-carrier protein] <=> trans-Dec-2-enoyl-[acp]. (3R)-3-Hydroxydecanoyl-[acyl-carrier protein] <=> trans-Dec-2-enoyl-[acp] + H2O (R04535, EC 4.2.1.59). Catalysed by 3-hydroxyacyl-[acyl-carrier protein] dehydratase / trans-2-decenoyl-[acyl-carrier protein] isomerase: fabA; 3-hydroxyacyl-[acyl-carrier-protein] dehydratase: fabZ.
16. trans-Dec-2-enoyl-[acp] <=> Decanoyl-[acp]. Decanoyl-[acp] + NAD+ <=> trans-Dec-2-enoyl-[acp] + NADH + H+ (R04961, EC 1.3.1.9). Catalysed by enoyl-[acyl-carrier protein] reductase I: fabI. Alternatively: Decanoyl-[acp] + NADP+ <=> trans-Dec-2-enoyl-[acp] + NADPH + H+ (R04962, EC 1.3.1.10). Catalysed by enoyl-[acyl-carrier protein] reductase I: fabI.
17. Decanoyl-[acp] + Malonyl-[acyl-carrier protein] => 3-Oxododecanoyl-[acp]. Decanoyl-[acp] + Malonyl-[acyl-carrier protein] <=> 3-Oxododecanoyl-[acp] + CO2 + Acyl-carrier protein (R04963, EC 2.3.1.179, 2.3.1.41). Catalysed by 3-oxoacyl-[acyl-carrier-protein] synthase I: fabB; 3-oxoacyl-[acyl-carrier-protein] synthase II: fabF.
18. 3-Oxododecanoyl-[acp] <=> (3R)-3-Hydroxydodecanoyl-[acyl-carrier protein]. Reaction R04964.
19. (3R)-3-Hydroxydodecanoyl-[acyl-carrier protein] <=> trans-Dodec-2-enoyl-[acp]. (3R)-3-Hydroxydodecanoyl-[acyl-carrier protein] <=> trans-Dodec-2-enoyl-[acp] + H2O (R04965, EC 4.2.1.59). Catalysed by 3-hydroxyacyl-[acyl-carrier protein] dehydratase / trans-2-decenoyl-[acyl-carrier protein] isomerase: fabA; 3-hydroxyacyl-[acyl-carrier-protein] dehydratase: fabZ.
20. trans-Dodec-2-enoyl-[acp] <=> Dodecanoyl-[acyl-carrier protein]. Dodecanoyl-[acyl-carrier protein] + NAD+ <=> trans-Dodec-2-enoyl-[acp] + NADH + H+ (R04724, EC 1.3.1.9). Catalysed by enoyl-[acyl-carrier protein] reductase I: fabI. Alternatively: Dodecanoyl-[acyl-carrier protein] + NADP+ <=> trans-Dodec-2-enoyl-[acp] + NADPH + H+ (R04725, EC 1.3.1.10). Catalysed by enoyl-[acyl-carrier protein] reductase I: fabI.
21. Dodecanoyl-[acyl-carrier protein] + Malonyl-[acyl-carrier protein] => 3-Oxotetradecanoyl-[acp]. Dodecanoyl-[acyl-carrier protein] + Malonyl-[acyl-carrier protein] <=> 3-Oxotetradecanoyl-[acp] + CO2 + Acyl-carrier protein (R04726, EC 2.3.1.179, 2.3.1.41). Catalysed by 3-oxoacyl-[acyl-carrier-protein] synthase I: fabB; 3-oxoacyl-[acyl-carrier-protein] synthase II: fabF.
22. 3-Oxotetradecanoyl-[acp] <=> (3R)-3-Hydroxytetradecanoyl-[acyl-carrier protein]. Reaction R04566.
23. (3R)-3-Hydroxytetradecanoyl-[acyl-carrier protein] <=> trans-Tetradec-2-enoyl-[acp]. (3R)-3-Hydroxytetradecanoyl-[acyl-carrier protein] <=> trans-Tetradec-2-enoyl-[acp] + H2O (R04568, EC 4.2.1.59). Catalysed by 3-hydroxyacyl-[acyl-carrier protein] dehydratase / trans-2-decenoyl-[acyl-carrier protein] isomerase: fabA; 3-hydroxyacyl-[acyl-carrier-protein] dehydratase: fabZ.
24. trans-Tetradec-2-enoyl-[acp] <=> Tetradecanoyl-[acp]. Tetradecanoyl-[acp] + NAD+ <=> trans-Tetradec-2-enoyl-[acp] + NADH + H+ (R04966, EC 1.3.1.9). Catalysed by enoyl-[acyl-carrier protein] reductase I: fabI. Alternatively: Tetradecanoyl-[acp] + NADP+ <=> trans-Tetradec-2-enoyl-[acp] + NADPH + H+ (R04967, EC 1.3.1.10). Catalysed by enoyl-[acyl-carrier protein] reductase I: fabI.
25. Tetradecanoyl-[acp] + Malonyl-[acyl-carrier protein] => 3-Oxohexadecanoyl-[acp]. Tetradecanoyl-[acp] + Malonyl-[acyl-carrier protein] <=> 3-Oxohexadecanoyl-[acp] + CO2 + Acyl-carrier protein (R04968, EC 2.3.1.179, 2.3.1.41). Catalysed by 3-oxoacyl-[acyl-carrier-protein] synthase I: fabB; 3-oxoacyl-[acyl-carrier-protein] synthase II: fabF.
26. 3-Oxohexadecanoyl-[acp] <=> (3R)-3-Hydroxypalmitoyl-[acyl-carrier protein]. Reaction R04543.
27. (3R)-3-Hydroxypalmitoyl-[acyl-carrier protein] <=> trans-Hexadec-2-enoyl-[acp]. (3R)-3-Hydroxypalmitoyl-[acyl-carrier protein] <=> trans-Hexadec-2-enoyl-[acp] + H2O (R04544, EC 4.2.1.59). Catalysed by 3-hydroxyacyl-[acyl-carrier protein] dehydratase / trans-2-decenoyl-[acyl-carrier protein] isomerase: fabA; 3-hydroxyacyl-[acyl-carrier-protein] dehydratase: fabZ.
28. trans-Hexadec-2-enoyl-[acp] <=> Hexadecanoyl-[acp]. Hexadecanoyl-[acp] + NAD+ <=> trans-Hexadec-2-enoyl-[acp] + NADH + H+ (R04969, EC 1.3.1.9). Catalysed by enoyl-[acyl-carrier protein] reductase I: fabI. Alternatively: Hexadecanoyl-[acp] + NADP+ <=> trans-Hexadec-2-enoyl-[acp] + NADPH + H+ (R04970, EC 1.3.1.10). Catalysed by enoyl-[acyl-carrier protein] reductase I: fabI.

## Further reactions
- Acetyl-CoA <=> Malonyl-CoA. ATP + Acetyl-CoA + HCO3- <=> ADP + Orthophosphate + Malonyl-CoA (R00742, EC 6.4.1.2). Catalysed by acetyl-CoA carboxylase, biotin carboxylase subunit: accC (MspRI1_09750); acetyl-CoA carboxylase carboxyl transferase subunit beta: accD (MspRI1_23620); acetyl-CoA carboxylase biotin carboxyl carrier protein: accB (MspRI1_09760).
- Malonyl-CoA => Malonyl-[acyl-carrier protein]. Malonyl-CoA + Acyl-carrier protein <=> CoA + Malonyl-[acyl-carrier protein] (R01626, EC 2.3.1.39). Catalysed by [acyl-carrier-protein] S-malonyltransferase: fabD (MspRI1_26470).
- Hexadecanoic acid => Palmitoyl-CoA. ATP + Hexadecanoic acid + CoA <=> AMP + Palmitoyl-CoA + Diphosphate (R01280, EC 6.2.1.3). Catalysed by long-chain-fatty-acid---CoA ligase: MspRI1_20450.
- Acyl-[acyl-carrier protein] + Malonyl-[acyl-carrier protein] => 3-Oxoacyl-[acyl-carrier protein]. Acyl-[acyl-carrier protein] + Malonyl-[acyl-carrier protein] <=> 3-Oxoacyl-[acyl-carrier protein] + CO2 + Acyl-carrier protein (R02768, EC 2.3.1.179, 2.3.1.41). Catalysed by 3-oxoacyl-[acyl-carrier-protein] synthase I: fabB; 3-oxoacyl-[acyl-carrier-protein] synthase II: fabF.
- (3R)-3-Hydroxyacyl-[acyl-carrier protein] <=> trans-2,3-Dehydroacyl-[acyl-carrier protein]. (3R)-3-Hydroxyacyl-[acyl-carrier protein] <=> trans-2,3-Dehydroacyl-[acyl-carrier protein] + H2O (R10208, EC 4.2.1.59). Catalysed by 3-hydroxyacyl-[acyl-carrier protein] dehydratase / trans-2-decenoyl-[acyl-carrier protein] isomerase: fabA; 3-hydroxyacyl-[acyl-carrier-protein] dehydratase: fabZ.
- trans-2,3-Dehydroacyl-[acyl-carrier protein] <=> Acyl-[acyl-carrier protein]. Acyl-[acyl-carrier protein] + NAD+ <=> trans-2,3-Dehydroacyl-[acyl-carrier protein] + NADH + H+ (R01403, EC 1.3.1.9). Catalysed by enoyl-[acyl-carrier protein] reductase I: fabI.
- trans-2,3-Dehydroacyl-[acyl-carrier protein] <=> Acyl-[acyl-carrier protein]. Acyl-[acyl-carrier protein] + NADP+ <=> trans-2,3-Dehydroacyl-[acyl-carrier protein] + NADPH + H+ (R01404, EC 1.3.1.10). Catalysed by enoyl-[acyl-carrier protein] reductase I: fabI.
- Hexadecanoyl-[acp] + Malonyl-[acyl-carrier protein] => 3-Oxostearoyl-[acp]. Hexadecanoyl-[acp] + Malonyl-[acyl-carrier protein] <=> 3-Oxostearoyl-[acp] + Acyl-carrier protein + CO2 (R07762, EC 2.3.1.179, 2.3.1.41). Catalysed by 3-oxoacyl-[acyl-carrier-protein] synthase I: fabB; 3-oxoacyl-[acyl-carrier-protein] synthase II: fabF.
- (3R)-3-Hydroxyoctadecanoyl-[acyl-carrier protein] <=> (2E)-Octadecenoyl-[acp]. (3R)-3-Hydroxyoctadecanoyl-[acyl-carrier protein] <=> (2E)-Octadecenoyl-[acp] + H2O (R07764, EC 2.3.1.-, 4.2.1.-). Catalysed by 3-hydroxyacyl-[acyl-carrier-protein] dehydratase: fabZ.
- (2E)-Octadecenoyl-[acp] <=> Octadecanoyl-[acyl-carrier protein]. (2E)-Octadecenoyl-[acp] + NADH + H+ <=> Octadecanoyl-[acyl-carrier protein] + NAD+ (R07765, EC 1.3.1.9). Catalysed by enoyl-[acyl-carrier protein] reductase I: fabI.
- trans-Dec-2-enoyl-[acp] <=> cis-Dec-3-enoyl-[acp] (R07639, EC 5.3.3.14). Catalysed by 3-hydroxyacyl-[acyl-carrier protein] dehydratase / trans-2-decenoyl-[acyl-carrier protein] isomerase: fabA.
- Long-chain fatty acid => Long-chain acyl-CoA. ATP + Long-chain fatty acid + CoA <=> AMP + Diphosphate + Long-chain acyl-CoA (R00390, EC 6.2.1.3). Catalysed by long-chain-fatty-acid---CoA ligase: MspRI1_20450.

## Modules complete in this genome
- beta-Oxidation, acyl-CoA synthesis (M00086)
- Fatty acid biosynthesis, elongation (M00083)
